Clostridium leptum DSM 753 (cgj-tang/MAMBO_MCMC_run): Arginine and proline metabolism
Organism: [Clostridium] leptum DSM 753
19 reactions and 24 genes.
The model file names no subsystems; reactions are grouped by the subsystem or pathway that their identifiers have in BiGG, VMH, KEGG or MetaCyc, so a group may be only a fragment of its pathway.

- N(2)-acetyl-L-ornithine + 2-Oxoglutarate ⇌ 2-acetamido-5-oxopentanoate + L-glutamate(1-) in the cytosol. acetylornithine transaminase (EC 2.6.1.11), encoded by 428125.8.peg.2834 [g39].
- 2-acetamido-5-oxopentanoate + NADP+ + phosphate ⇌ N-acetyl-L-gamma-glutamyl phosphate(3-) + H+ + NADPH in the cytosol. N-acetyl-g-glutamyl-phosphate reductase (EC 1.2.1.38), encoded by 428125.8.peg.2831 [g59].
- Acetyl-CoA + L-glutamate(1-) → N-acetyl-L-glutamate(2-) + CoA + H+ in the cytosol. N-acetylglutamate synthase (EC 2.3.1.1), encoded by 428125.8.peg.2832 [g29].
- N-acetyl-L-glutamate(2-) + ATP → N-acetyl-L-gamma-glutamyl phosphate(3-) + ADP in the cytosol. acetylglutamate kinase (EC 2.7.2.8), encoded by 428125.8.peg.2833 [g28].
- ATP + L-glutamate(1-) → ADP + L-Glutamate 5-phosphate in the cytosol. glutamate 5-kinase (EC 2.7.2.11), encoded by 428125.8.peg.2496 [g256] or 428125.8.peg.844 [g257].
- L-Glutamate 5-phosphate + H+ + NADPH ⇌ L-Glutamate 5-semialdehyde + NADP+ + phosphate in the cytosol. Glutamate-5-semialdehyde dehydrogenase, reversible (EC 1.2.1.41), encoded by 428125.8.peg.843 [g228].
- L-Glutamate 5-semialdehyde → 1-Pyrroline-5-carboxylate + H2O + H+ in the cytosol. L-glutamate 5-semialdehyde dehydratase (spontaneous) (EC 2.4.1.38), no gene assigned.
- NADP+ + L-proline ⇌ 1-Pyrroline-5-carboxylate + 2 H+ + NADPH in the cytosol. L-ProlineNADP+ 5-oxidoreductase (EC 1.5.1.2), encoded by 428125.8.peg.2425 [g382].
- S-Adenosyl-L-methionine + H+ ⇌ S-Adenosylmethioninamine + CO2 in the cytosol. Adenosylmethionine decarboxylase (EC 4.1.1.50), encoded by 0000000.0.peg.1154 [g47].
- S-Adenosylmethioninamine + Putrescine → 5-Methylthioadenosine + H+ + Spermidine in the cytosol. spermidine synthase (EC 2.5.1.16), encoded by 0000000.0.peg.1159 [g470].
- 5-Methylthioadenosine + H2O → 5-Methylthio-D-ribose + Adenine in the cytosol. methylthioadenosine nucleosidase (EC 3.2.2.16), encoded by 0000000.0.peg.1948 [g60].
- N(omega)-(L-Arginino)succinate ⇌ L-argininium(1+) + Fumarate in the cytosol. argininosuccinate lyase (EC 4.3.2.1), encoded by 428125.8.peg.2519 [g55] or 428125.8.peg.2830 [g97].
- L-argininium(1+) + H+ → agmatinium(2+) + CO2 in the cytosol. arginine decarboxylase (EC 4.1.1.19), encoded by 0000000.0.peg.1157 [g95] or 0000000.0.peg.2926 [g96].
- agmatinium(2+) + H2O → Putrescine + Urea in the cytosol. agmatinase (EC 3.5.3.11), encoded by 0000000.0.peg.1160 [g58].
- 2 ATP + L-glutamine + H2O + Bicarbonate → 2 ADP + Carbamoyl phosphate + L-glutamate(1-) + 2 H+ + phosphate in the cytosol. carbamoyl-phosphate synthase (glutamine-hydrolysing) (EC 6.3.5.5), encoded by 428125.8.peg.2039 [g116] and 428125.8.peg.2040 [g117] and 428125.8.peg.2041 [g118].
- N(2)-acetyl-L-ornithine + Carbamoyl phosphate → N-Acetyl-L-citrulline + phosphate in the cytosol. N-acetylornithine carbamoyltransferase (EC 2.1.3.9), encoded by 428125.8.peg.2835 [g36].
- Carbamoyl phosphate + Ornithine ⇌ L-citrulline + H+ + phosphate in the cytosol. ornithine carbamoyltransferase (EC 2.1.3.3), encoded by 0000000.0.peg.2835 [g374].
- 2-Oxoglutarate + erythro-4-hydroxy-L-glutamate(1-) → 4-hydroxy-2-oxoglutarate(2-) + L-glutamate(1-) in the cytosol. L-erythro-4-Hydroxyglutamate:2-oxoglutarate aminotransferase (EC 2.6.1.1), encoded by 0000000.0.peg.228 [g185] or 0000000.0.peg.2584 [g186].
- NAD+ + L-proline → 1-Pyrroline-5-carboxylate + 2 H+ + NADH in the cytosol. L-ProlineNAD+ 5-oxidoreductase (EC 1.5.1.2), encoded by 0000000.0.peg.2425 [g434].